One subsystem of 1950477.0 (lanl/friendlyNets), a genome-scale metabolic model of Bacteroidales bacterium UBA3289: 17 reactions and 10 genes.
The model file names no subsystems; reactions are grouped by the subsystem or pathway that their identifiers have in BiGG, VMH, KEGG or MetaCyc, so a group may be only a fragment of its pathway.

- (R)-3-Hydroxyoctanoyl-[acyl-carrier protein] <=> (2E)-Octenoyl-[acp] + H2O in the cytosol. (3R)-3-Hydroxybutanoyl-[acyl-carrier-protein] hydro-lyase (EC 2.3.1.85, 2.3.1.86, 4.2.1.58), encoded by MDA3822730.1 or MDA3821339.1.
- (R)-3-Hydroxybutanoyl-[acyl-carrier protein] <=> But-2-enoyl-[acyl-carrier protein] + H2O in the cytosol. (3R)-3-Hydroxybutanoyl-[acyl-carrier-protein] hydro-lyase (EC 4.2.1.58), encoded by MDA3822730.1 or MDA3821339.1.
- D-3-Hydroxyhexanoyl-[acp] <=> (2E)-Hexenoyl-[acp] + H2O in the cytosol. (3R)-3-Hydroxybutanoyl-[acyl-carrier-protein] hydro-lyase (EC 2.3.1.85, 2.3.1.86, 4.2.1.58), encoded by MDA3822730.1 or MDA3821339.1.
- ATP + CoA + Palmitate => Palmitoyl-CoA + PPi + AMP + H+ in the cytosol. Palmitate:CoA ligase (AMP-forming) (EC 6.2.1.3), encoded by MDA3822228.1 or MDA3822925.1 or MDA3821412.1.
- D-3-Hydroxydodecanoyl-[acp] <=> (2E)-Dodecenoyl-[acp] + H2O in the cytosol. (3R)-3-Hydroxybutanoyl-[acyl-carrier-protein] hydro-lyase (EC 2.3.1.85, 2.3.1.86, 4.2.1.58), encoded by MDA3822730.1 or MDA3821339.1.
- ATP + Acetyl-CoA + H2CO3 => ADP + Phosphate + H+ + Malonyl-CoA in the cytosol. Acetyl-CoA:carbon-dioxide ligase (ADP-forming) (EC 6.4.1.2), encoded by MDA3823438.1 or MDA3823136.1 or MDA3823438.1 or MDA3823136.1.
- H+ + Malonyl-CoA + ACP => CoA + Malonyl-acyl-carrierprotein- in the cytosol. Malonyl-CoA:[acyl-carrier-protein] S-malonyltransferase (EC 2.3.1.39, 2.3.1.85, 2.3.1.86), no gene assigned.
- Butyryl-ACP + Malonyl-acyl-carrierprotein- => 3-Oxohexanoyl-[acp] + CO2 + ACP in the cytosol. butyryl-[acyl-carrier protein]:malonyl-[acyl-carrier-protein] C-acyltransferase (decarboxylating) (EC 2.3.1.179, 2.3.1.180, 2.3.1.41), encoded by MDA3823424.1.
- Hexanoyl-ACP + H+ + Malonyl-acyl-carrierprotein- => 3-oxooctanoyl-acp + CO2 + ACP in the cytosol. hexanoyl-[acyl-carrier protein]:malonyl-[acyl-carrier-protein] C-acyltransferase (decarboxylating) (EC 2.3.1.179, 2.3.1.180, 2.3.1.41), encoded by MDA3823424.1.
- Acetyl-CoA + Malonyl-acyl-carrierprotein- => Acetoacetyl-ACP + CoA + CO2 in the cytosol. FabH (EC 2.3.1.180), encoded by MDA3821769.1 or MDA3822702.1.
- Decanoyl-ACP + Malonyl-acyl-carrierprotein- => 3-oxododecanoyl-acp + CO2 + ACP in the cytosol. Decanoyl-[acyl-carrier protein]:malonyl-[acyl-carrier-protein] C-acyltransferase (decarboxylating) (EC 2.3.1.179, 2.3.1.180, 2.3.1.41), encoded by MDA3823424.1.
- Dodecanoyl-ACP + Malonyl-acyl-carrierprotein- => 3-oxotetradecanoyl-acp + CO2 + ACP in the cytosol. dodecanoyl-[acyl-carrier-protein]:malonyl-[acyl-carrier-protein] C-acyltransferase (decarboxylating) (EC 2.3.1.179, 2.3.1.180, 2.3.1.41), encoded by MDA3823424.1.
- NADPH + 3-oxotetradecanoyl-acp => NADP + HMA in the cytosol. (3R)-3-Hydroxytetradecanoyl-[acyl-carrier-protein]:NADP+ oxidoreductase (EC 1.1.1.100, 2.3.1.85, 2.3.1.86), no gene assigned.
- Acetyl-ACP + Malonyl-acyl-carrierprotein- => CO2 + Acetoacetyl-ACP + ACP in the cytosol. Acyl-[acyl-carrier-protein]:malonyl-[acyl-carrier-protein] C-acyltransferase (decarboxylating) (EC 2.3.1.179, 2.3.1.180, 2.3.1.41), encoded by MDA3823424.1.
- Myristoyl-ACP + Malonyl-acyl-carrierprotein- => 3-oxohexadecanoyl-acp + CO2 + ACP in the cytosol. Tetradecanoyl-[acyl-carrier protein]:malonyl-[acyl-carrier-protein] C-acyltransferase (decarboxylating) (EC 2.3.1.179, 2.3.1.180, 2.3.1.41), encoded by MDA3823424.1.
- Octanoyl-ACP + Malonyl-acyl-carrierprotein- => 3-oxodecanoyl-acp + CO2 + ACP in the cytosol. Octanoyl-[acyl-carrier protein]:malonyl-[acyl-carrier-protein] C-acyltransferase (decarboxylating) (EC 2.3.1.179, 2.3.1.180, 2.3.1.41), encoded by MDA3823424.1.
- R-3-hydroxypalmitoyl-acyl-carrierprotein- <=> (2E)-Hexadecenoyl-[acp] + H2O in the cytosol. (3R)-3-Hydroxypalmitoyl-[acyl-carrier-protein] hydro-lyase (EC 2.3.1.85, 2.3.1.86, 4.2.1.61), encoded by MDA3822730.1 or MDA3821339.1.

Subsystem: Fatty acid biosynthesis